1596.253 (emmamglass/ProbioticsAndWomensHealth): Arginine and proline metabolism
Organism: Lactobacillus gasseri
8 reactions and 12 genes.
The model file names no subsystems; reactions are grouped by the subsystem or pathway that their identifiers have in BiGG, VMH, KEGG or MetaCyc, so a group may be only a fragment of its pathway.
Identifiers like ndp:E2C04_14660 are KEGG genes, often of other species, which seem to stand in for this genome's matching genes.

- Allophanate + H2O + 3 H+ → 2 CO2 + 2 NH3 in the cytosol. Urea-1-carboxylate amidohydrolase (EC 3.5.1.54), encoded by ndp:E2C04_14660.
- Acetyl-CoA + L-Glutamate → N-Acetyl-L-glutamate + CoA + H+ in the cytosol. Amino-Acid N-Acetyltransferase (EC 2.3.1.1), encoded by mpc:Mar181_1086 or sthr:BXT84_07140 or pchi:PC41400_23410 or ari:UM93_04595.
- Creatinine + H2O + H+ ⇌ N-Methylhydantoin + NH3 in the cytosol. Creatinine iminohydrolase (EC 3.5.4.1, 3.5.4.21), encoded by sfa:Sfla_2548.
- Ornithine → L-Proline + NH3 in the cytosol. L-Ornithine Ammonia-Lyase (Cyclizing; L-Proline-Forming) (EC 4.3.1.12), encoded by car:cauri_1343.
- L-Proline → D-Proline in the cytosol. Proline Racemase (EC 5.1.1.4), no gene assigned.
- 4-Guanidinobutanamide + H2O → 4-Guanidinobutanoate + NH3 in the cytosol. 4-Guanidinobutanamide amidohydrolase (EC 3.5.1.4), encoded by lagg:B0E33_10030.
- Ornithine + H+ → CO2 + Putrescine in the cytosol. Ornithine Decarboxylase (EC 4.1.1.17), encoded by lga:LGAS_1881.
- Acetyl-CoA + Putrescine → N-Acetylputrescine + CoA + H+ in the cytosol. Acetyl-Coa:Putrescine N-Acetyltransferase (EC 2.3.1.57), encoded by swd:Swoo_3441 or tje:TJEJU_1816 or lga:LGAS_1044.